# Cardiolipin Biosynthesis CL(10:0/15:0/19:0/i-21:0) (SMP0599773)

Organism: Rattus norvegicus
Category: Metabolite Pathway / Metabolic
Propagated by homology from SMP0177913

## Description
Cardiolipin (CL) is an important component of the inner mitochondrial membrane where it constitutes about 20% of the total lipid composition. It is essential for the optimal function of numerous enzymes that are involved in mitochondrial energy metabolism (Wikipedia). Cardiolipin biosynthesis occurs mainly in the mitochondria, but there also exists an alternative synthesis route for CDP-diacylglycerol that takes place in the endoplasmic reticulum. This second route may supplement this pathway. All membrane-localized enzymes are coloured dark green in the image. First, dihydroxyacetone phosphate (or glycerone phosphate) from glycolysis is used by the cytosolic enzyme glycerol-3-phosphate dehydrogenase [NAD(+)] to synthesize sn-glycerol 3-phosphate. Second, the mitochondrial outer membrane enzyme glycerol-3-phosphate acyltransferase esterifies an acyl-group to the sn-1 position of sn-glycerol 3-phosphate to form 1-acyl-sn-glycerol 3-phosphate (lysophosphatidic acid or LPA). Third, the enzyme 1-acyl-sn-glycerol-3-phosphate acyltransferase converts LPA into phosphatidic acid (PA or 1,2-diacyl-sn-glycerol 3-phosphate) by esterifying an acyl-group to the sn-2 position of the glycerol backbone. PA is then transferred to the inner mitochondrial membrane to continue cardiolipin synthesis. Fourth, magnesium-dependent phosphatidate cytidylyltransferase catalyzes the conversion of PA into CDP-diacylglycerol. Fifth, CDP-diacylglycerol--glycerol-3-phosphate 3-phosphatidyltransferase synthesizes phosphatidylglycerophosphate (PGP). Sixth, phosphatidylglycerophosphatase and protein-tyrosine phosphatase dephosphorylates PGP to form phosphatidylglycerol (PG). Last, cardiolipin synthase catalyzes the synthesis of cardiolipin by transferring a phosphatidyl group from a second CDP-diacylglycerol to PG. It requires a divalent metal cation cofactor.

## References
PMID 15057822, PMID 22673903, PMID 15489334, PMID 15632090